Cardiolipin Biosynthesis CL(15:0/24:0/i-24:0/a-25:0) (SMP0662827)

Organism: Rattus norvegicus
Category: Metabolite Pathway / Metabolic
Propagated by homology from SMP0222313

Description:
Cardiolipin (CL) is an important component of the inner mitochondrial membrane where it constitutes about 20% of the total lipid composition. It is essential for the optimal function of numerous enzymes that are involved in mitochondrial energy metabolism (Wikipedia). Cardiolipin biosynthesis occurs mainly in the mitochondria, but there also exists an alternative synthesis route for CDP-diacylglycerol that takes place in the endoplasmic reticulum. This second route may supplement this pathway. All membrane-localized enzymes are coloured dark green in the image. First, dihydroxyacetone phosphate (or glycerone phosphate) from glycolysis is used by the cytosolic enzyme glycerol-3-phosphate dehydrogenase [NAD(+)] to synthesize sn-glycerol 3-phosphate. Second, the mitochondrial outer membrane enzyme glycerol-3-phosphate acyltransferase esterifies an acyl-group to the sn-1 position of sn-glycerol 3-phosphate to form 1-acyl-sn-glycerol 3-phosphate (lysophosphatidic acid or LPA). Third, the enzyme 1-acyl-sn-glycerol-3-phosphate acyltransferase converts LPA into phosphatidic acid (PA or 1,2-diacyl-sn-glycerol 3-phosphate) by esterifying an acyl-group to the sn-2 position of the glycerol backbone. PA is then transferred to the inner mitochondrial membrane to continue cardiolipin synthesis. Fourth, magnesium-dependent phosphatidate cytidylyltransferase catalyzes the conversion of PA into CDP-diacylglycerol. Fifth, CDP-diacylglycerol--glycerol-3-phosphate 3-phosphatidyltransferase synthesizes phosphatidylglycerophosphate (PGP). Sixth, phosphatidylglycerophosphatase and protein-tyrosine phosphatase dephosphorylates PGP to form phosphatidylglycerol (PG). Last, cardiolipin synthase catalyzes the synthesis of cardiolipin by transferring a phosphatidyl group from a second CDP-diacylglycerol to PG. It requires a divalent metal cation cofactor.

References:
PMID 15057822, PMID 22673903, PMID 15489334, PMID 15632090